One subsystem of Lactobacillus mali KCTC 3596 = DSM 20444 (Tjmoutinho/Lactobacillus), a genome-scale metabolic model of Liquorilactobacillus mali KCTC 3596 = DSM 20444: 4 reactions and 5 genes.
The model file names no subsystems; reactions are grouped by the subsystem or pathway that their identifiers have in BiGG, VMH, KEGG or MetaCyc, so a group may be only a fragment of its pathway.

1. L-cysteinylglycine dipeptidase, EC 3.4.11.1, 3.4.11.2, 3.4.11.23
   H2O + Cys-Gly <=> Glycine + L-Cysteine  (cytosol)
   Genes: (1046596_._6_._peg_._2266 or 1046596_._6_._peg_._885) or 1046596_._6_._peg_._1938

2. glutathione gamma-glutamylaminopeptidase, EC 2.3.2.2, 3.4.19.13
   L-Glutamate + Cys-Gly => H2O + GSH  (cytosol)

3. Glutathione:hydrogen-peroxide oxidoreductase, EC 1.11.1.9
   H2O2 + 2 GSH => 2 H2O + Oxidized glutathione  (cytosol)
   Genes: 1046596_._6_._peg_._1522 or 1046596_._6_._peg_._1522

4. Thiosulfate:thiol sulfurtransferase, EC 2.8.1.3
   2 GSH + H2S2O3 <=> H+ + Sulfite + Oxidized glutathione + H2S  (cytosol)
   Genes: 1046596_._6_._peg_._2347

Subsystem: Glutathione metabolism